AGORA2 Akkermansia sp KLE1798: Starch and sucrose metabolism
Organism: Akkermansia sp KLE1798
7 reactions and 4 genes.

1. Amylomaltase (maltotriose), EC 2.4.1.25
   Maltose + maltotriose -> D-glucose + Maltotetraose  (cytosol)
   Genes: HMPREF3039_RS06580

2. Amylomaltase (maltotetraose), EC 2.4.1.25
   Maltose + Maltotetraose -> D-glucose + maltopentaose  (cytosol)
   Genes: HMPREF3039_RS06580

3. Amylomaltase (maltopentaose), EC 2.4.1.25
   Maltose + maltopentaose -> D-glucose + Maltohexaose  (cytosol)
   Genes: HMPREF3039_RS06580

4. Amylomaltase (maltohexaose), EC 2.4.1.25
   Maltose + Maltohexaose -> D-glucose + maltoheptaose  (cytosol)
   Genes: HMPREF3039_RS06580

5. glycogen phosphorylase
   Glycogen + phosphate -> D-Glucose 1-phosphate  (cytosol)
   Genes: HMPREF3039_RS04010

6. Alpha-Glucosidase, EC 3.2.1.20
   H2O + Maltose -> 2 D-glucose  (cytosol)
   Genes: HMPREF3039_RS02325

7. Alpha, Alpha-Trehalase, EC 3.2.1.28
   H2O + Trehalose -> 2 D-glucose  (cytosol)
   Genes: HMPREF3039_RS06125